One subsystem of AGORA2 Blautia nov ERR2221404, a genome-scale metabolic model of Blautia nov ERR2221404, version 2.01: 6 reactions.

1. CODH/Acetyl-CoA synthase (Wood-Ljundahl), EC 2.3.1.169
   CO2 + CoA + Reduced ferredoxin + Methylcorrinoid iron sulfur protein → Acetyl-CoA + Corrinoid Iron sulfur protein + Oxidized ferredoxin + H2O + H+  (cytosol)

2. Methyltetrahydrofolate:corrinoid/iron-sulfur protein methyltransferase (MeTr), EC 2.1.1.258
   5-Methyltetrahydrofolate + Corrinoid Iron sulfur protein ⇌ Methylcorrinoid iron sulfur protein + 5,6,7,8-Tetrahydrofolate  (cytosol)

3. Formate Dehydrogenase(Ferredoxin dependent)
   CO2 + Reduced ferredoxin ⇌ Oxidized ferredoxin + Formate + H+  (cytosol)

4. Ferredoxin NADPH linked hydrogenase
   Reduced ferredoxin + H+ + NADPH ⇌ Oxidized ferredoxin + 2 Hydrogen + NADP+  (cytosol)

5. Ferredoxin NADH linked hydrogenase
   Reduced ferredoxin + H+ + NADH ⇌ Oxidized ferredoxin + 2 Hydrogen + NAD+  (cytosol)

6. 5,10-methylenetetrahydrofolate reductase (Ferredoxin) Electron bifurcating, EC 1.5.7.1
   Oxidized ferredoxin + 3 H+ + 5,10-Methylenetetrahydrofolate + 2 NADH ⇌ 5-Methyltetrahydrofolate + Reduced ferredoxin + 2 NAD+  (cytosol)

Subsystem: Wood-Ljungdahl Pathway